Achromobacter xylosoxidans JMCD_G1434 (cristalzucsd/Achromobacter_xylosoxidans): Murein Biosynthesis
Organism: Achromobacter xylosoxidans
14 reactions and 12 genes.
The model file names no subsystems; reactions are grouped by the subsystem or pathway that their identifiers have in BiGG, VMH, KEGG or MetaCyc, so a group may be only a fragment of its pathway.

1. Murein polymerizing transglycosylase (MPTG)
   2 Undecaprenyl-diphospho-N-acetylmuramoyl-(N-acetylglucosamine)-L-ala-D-glu-meso-2,6-diaminopimeloyl-D-ala-D-ala [cytoplasm] → 2 H+ [cytoplasm] + Two linked disacharide pentapeptide murein units (uncrosslinked, middle of chain) [periplasm] + 2 Undecaprenyl diphosphate [cytoplasm]
   Genes: (fig|222.468.peg.6053 and fig|222.468.peg.5773) or (fig|222.468.peg.7696 and fig|222.468.peg.6053) or (fig|222.468.peg.2074 and fig|222.468.peg.6053) or (fig|222.468.peg.4805 and fig|222.468.peg.6053)

2. Murein polymerizing transglycosylase 2 (three linked units) (MPTG2)
   Two linked disacharide pentapeptide murein units (uncrosslinked, middle of chain) [periplasm] + Undecaprenyl-diphospho-N-acetylmuramoyl-(N-acetylglucosamine)-L-ala-D-glu-meso-2,6-diaminopimeloyl-D-ala-D-ala [cytoplasm] → H+ [cytoplasm] + Undecaprenyl diphosphate [cytoplasm] + Three linked disacharide pentapeptide murein units (uncrosslinked, middle of chain) [periplasm]
   Genes: (fig|222.468.peg.6053 and fig|222.468.peg.5773) or (fig|222.468.peg.7696 and fig|222.468.peg.6053) or (fig|222.468.peg.2074 and fig|222.468.peg.6053) or (fig|222.468.peg.4805 and fig|222.468.peg.6053)

3. Murein crosslinking transpeptidase 1A:(A2pm->D-ala) (periplasm) (MCTP2App)
   Three linked disacharide pentapeptide murein units (uncrosslinked, middle of chain) → Three disacharide linked murein units (pentapeptide crosslinked tetrapeptide (A2pm->D-ala) tetrapeptide corsslinked tetrapeptide (A2pm->D-ala)) (middle of chain) + 2 D-Alanine  (periplasm)
   Genes: (fig|222.468.peg.4562 and fig|222.468.peg.6047 and fig|222.468.peg.7696) or (fig|222.468.peg.4562 and fig|222.468.peg.6047 and fig|222.468.peg.4805)

4. Murein D,D-carboxypeptidase (murein5px4px4p) (periplasm) (MDDCP2pp), EC 3.4.16.4
   H2O + Three disacharide linked murein units (pentapeptide crosslinked tetrapeptide (A2pm->D-ala) tetrapeptide corsslinked tetrapeptide (A2pm->D-ala)) (middle of chain) → D-Alanine + Three disacharide linked murein units (tetrapeptide crosslinked tetrapeptide (A2pm->D-ala) & tetrapeptide corsslinked tetrapeptide (A2pm->D-ala)) (middle of chain)  (periplasm)
   Genes: fig|222.468.peg.3078 or fig|222.468.peg.3381 or fig|222.468.peg.3381 or fig|222.468.peg.4562 or fig|222.468.peg.4715

5. Murein D,D-carboxypeptidase (murein5p5p) (periplasm) (MDDCP3pp), EC 3.4.16.4
   Two linked disacharide pentapeptide murein units (uncrosslinked, middle of chain) + H2O → Two linked disacharide pentapeptide and tetrapeptide murein units (uncrosslinked, middle of chain) + D-Alanine  (periplasm)
   Genes: fig|222.468.peg.3078 or fig|222.468.peg.3381 or fig|222.468.peg.3381 or fig|222.468.peg.4562 or fig|222.468.peg.4715

6. Murein D,D-carboxypeptidase (murein5p4p) (periplasm) (MDDCP4pp), EC 3.4.16.4
   H2O + Two linked disacharide pentapeptide and tetrapeptide murein units (uncrosslinked, middle of chain) → Two linked disacharide tetrapeptide murein units (uncrosslinked, middle of chain) + D-Alanine  (periplasm)
   Genes: fig|222.468.peg.3078 or fig|222.468.peg.3381 or fig|222.468.peg.3381 or fig|222.468.peg.4562 or fig|222.468.peg.4715

7. Murein L,D-carboxypeptidase (murein4p4p) (periplasm) (MLDCP1Bpp), EC 3.4.17.13
   H2O + Two linked disacharide tetrapeptide murein units (uncrosslinked, middle of chain) → D-Alanine + Two linked disacharide tetrapeptide and tripeptide murein units (uncrosslinked, middle of chain)  (periplasm)
   Genes: fig|222.468.peg.880 or fig|222.468.peg.547

8. Murein L,D-carboxypeptidase (murein4p3p) (periplasm) (MLDCP2Bpp), EC 3.4.17.13
   H2O + Two linked disacharide tetrapeptide and tripeptide murein units (uncrosslinked, middle of chain) → Two linked disacharide tripeptide murein units (uncrosslinked, middle of chain) + D-Alanine  (periplasm)
   Genes: fig|222.468.peg.880 or fig|222.468.peg.547

9. Murein L,D-carboxypeptidase (murein5p5p) (periplasm) (MLDCP2App), EC 3.4.17.13
   Two linked disacharide pentapeptide murein units (uncrosslinked, middle of chain) + H2O → D-Alanyl-D-alanine + Two linked disacharide pentapeptide and tripeptide murein units (uncrosslinked, middle of chain)  (periplasm)
   Genes: fig|222.468.peg.880 or fig|222.468.peg.547

10. Murein D,D-carboxypeptidase (murein5p3p) (periplasm) (MDDCP5pp), EC 3.4.16.4
   H2O + Two linked disacharide pentapeptide and tripeptide murein units (uncrosslinked, middle of chain) → D-Alanine + Two linked disacharide tetrapeptide and tripeptide murein units (uncrosslinked, middle of chain)  (periplasm)
   Genes: fig|222.468.peg.3078 or fig|222.468.peg.3381 or fig|222.468.peg.3381 or fig|222.468.peg.4562 or fig|222.468.peg.4715

11. Murein crosslinking transpeptidase 1A:(A2pm->D-ala) (periplasm) (MCTP1App)
   Two linked disacharide pentapeptide murein units (uncrosslinked, middle of chain) → Two disacharide linked murein units, pentapeptide crosslinked tetrapeptide (A2pm->D-ala) (middle of chain) + D-Alanine  (periplasm)
   Genes: (fig|222.468.peg.4562 and fig|222.468.peg.6047 and fig|222.468.peg.7696) or (fig|222.468.peg.4562 and fig|222.468.peg.6047 and fig|222.468.peg.4805)

12. Murein D,D-carboxypeptidase (murein5px4p) (periplasm) (MDDCP1pp), EC 3.4.16.4
   H2O + Two disacharide linked murein units, pentapeptide crosslinked tetrapeptide (A2pm->D-ala) (middle of chain) → Two disacharide linked murein units, tetrapeptide corsslinked tetrapeptide (A2pm->D-ala) (middle of chain) + D-Alanine  (periplasm)
   Genes: fig|222.468.peg.3078 or fig|222.468.peg.4715 or fig|222.468.peg.3381 or fig|222.468.peg.3078 or fig|222.468.peg.4715 or fig|222.468.peg.3078 or fig|222.468.peg.4715

13. Murein L,D-carboxypeptidase (murein5px4p) (periplasm) (MLDCP1App), EC 3.4.17.13
   H2O + Two disacharide linked murein units, pentapeptide crosslinked tetrapeptide (A2pm->D-ala) (middle of chain) → Two disacharide linked murein units, tripeptide crosslinked tetrapeptide (A2pm->D-ala) (middle of chain) + D-Alanyl-D-alanine  (periplasm)
   Genes: fig|222.468.peg.880 or fig|222.468.peg.547

14. Murein L,D-carboxypeptidase (murein5px3p) (periplasm) (MLDCP3App), EC 3.4.17.13
   H2O + Two disacharide linked murein units, pentapeptide corsslinked tripeptide (A2pm->A2pm) (middle of chain) → D-Alanyl-D-alanine + Two disacharide linked murein units, tripeptide crosslinked tripeptide (A2pm->A2pm) (middle of chain)  (periplasm)
   Genes: fig|222.468.peg.880 or fig|222.468.peg.547